Base excision repair - Tissierella sp. Yu-01
KEGG pathway tis03410
Organism: Tissierella sp. Yu-01 (Prokaryotes > Bacteria > other Bacillota > Tissierella)
Derived from the reference map by orthology, which does not show that the pathway is active here.
Class: Genetic Information Processing > Replication and repair

Genes:
P3962_13515: DNA glycosylase [K03660; EC 3.2.2.-, 4.2.99.18]
nth (P3962_06645): endonuclease III [K10773; EC 3.2.2.-, 4.2.99.18]
P3962_10725: uracil-DNA glycosylase [K03648; EC 3.2.2.27]
P3962_08045: DNA-3-methyladenine glycosylase [K03652; EC 3.2.2.21]
P3962_01570: DNA-3-methyladenine glycosylase I [K01246; EC 3.2.2.20]
P3962_01375: uracil-DNA glycosylase [K21929; EC 3.2.2.27]
P3962_11000: exodeoxyribonuclease III [K01142; EC 3.1.11.2]
P3962_08425: deoxyribonuclease IV [K01151; EC 3.1.21.2]
polA (P3962_02675): DNA polymerase I [K02335; EC 2.7.7.7]
recJ (P3962_04590): single-stranded-DNA-specific exonuclease RecJ [K07462; EC 3.1.-.-]
ligA (P3962_14485): NAD-dependent DNA ligase LigA [K01972; EC 6.5.1.2]
